AGORA 1.03 Rothia mucilaginosa DY-18: Cell wall biosynthesis
Organism: Rothia mucilaginosa DY-18
20 reactions and 15 genes.

1. R07384
   CMP + 2 H+ + Plasmenylethanolamine <=> 1-Alkenyl-2-acylglycerol + CDP-ethanolamine(1-)  (cytosol)
   Genes: g.2950.peg.794

2. Ethanolamine ammonia-lyase, EC 4.3.1.7
   Ethanolamine => acetaldehyde + Ammonium  (cytosol)
   Genes: g.2950.peg.367

3. glucosamine-1-phosphate N-acetyltransferase, EC 2.3.1.157, 2.3.1.4
   Acetyl-CoA + D-Glucosamine 1-phosphate => N-Acetyl-D-glucosamine 1-phosphate + CoA + H+  (cytosol)
   Genes: 680646.3.peg.1380

4. glutamine synthetase (uaaAgld), EC 6.3.1.2
   ATP + Ammonium + Undecaprenyl-diphospho-N-acetylmuramoyl-(N-acetylglucosamine)-L-alanyl-D-glutamyl-L-lysyl-D-alanyl-D-alanine => ADP + H+ + phosphate + Undecaprenyl-diphospho-N-acetylmuramoyl-(N-acetylglucosamine)-L-alanyl-D-glutaminyl-L-lysyl-D-alanyl-D-alanine  (cytosol)
   Genes: g.2950.peg.1144 or g.2950.peg.306

5. phosphoglucosamine mutase, EC 5.4.2.10
   D-Glucosamine 1-phosphate <=> D-Glucosamine 6-phosphate  (cytosol)
   Genes: 680646.3.peg.441

6. DTDP-4-Dehydrorhamnose 3, 5-Epimerase, EC 5.1.3.13
   dTDP-4-dehydro-6-deoxy-alpha-D-glucose(2-) => dTDP-4-dehydro-6-deoxy-L-mannose(2-)  (cytosol)
   Genes: g.2950.peg.925

7. UDP-N-acetylenolpyruvoylglucosamine reductase, EC 1.3.1.98
   H+ + NADPH + UDP-N-acetyl-3-O-(1-carboxyvinyl)-D-glucosamine => NADP+ + UDP-N-acetylmuramate  (cytosol)
   Genes: g.2950.peg.405

8. UDP-N-acetylmuramoyl-L-alanine synthetase, EC 6.3.2.8
   L-alanine + ATP + UDP-N-acetylmuramate => ADP + H+ + phosphate + UDP-N-acetylmuramoyl-L-alanine  (cytosol)
   Genes: g.2950.peg.858

9. UDP-N-acetylmuramoyl-L-alanyl-D-glutamate synthetase, EC 6.3.2.9
   ATP + D-Glutamate + UDP-N-acetylmuramoyl-L-alanine => ADP + H+ + phosphate + UDP-N-acetylmuramoyl-L-alanyl-D-glutamate  (cytosol)
   Genes: g.2950.peg.162

10. UDP-N-acetylmuramoyl-L-alanyl-D-glutamyl-meso-2,6-diaminopimelate synthetase, EC 6.3.2.13
   meso-2,6-Diaminoheptanedioate + ATP + UDP-N-acetylmuramoyl-L-alanyl-D-glutamate => ADP + H+ + phosphate + UDP-N-acetylmuramoyl-L-alanyl-D-gamma-glutamyl-meso-2,6-diaminopimelate  (cytosol)
   Genes: g.2950.peg.501

11. UDP-N-acetylmuramoyl-L-alanyl-D-glutamyl-meso-2,6-diaminopimeloyl-D-alanyl-D-alanine synthetase, EC 6.3.2.10
   D-Alanyl-D-alanine + ATP + UDP-N-acetylmuramoyl-L-alanyl-D-gamma-glutamyl-meso-2,6-diaminopimelate => ADP + H+ + phosphate + UDP-N-acetylmuramoyl-L-alanyl-D-glutamyl-meso-2,6-diaminopimeloyl-D-alanyl-D-alanine  (cytosol)
   Genes: g.2950.peg.892

12. phospho-N-acetylmuramoyl-pentapeptide-transferase (meso-2,6-diaminopimelate), EC 2.7.8.13
   Undecaprenyl phosphate + UDP-N-acetylmuramoyl-L-alanyl-D-glutamyl-meso-2,6-diaminopimeloyl-D-alanyl-D-alanine => Undecaprenyl-diphospho-N-acetylmuramoyl-L-alanyl-D-glutamyl-meso-2,6-diaminopimeloyl-D-alanyl-D-alanine + UMP  (cytosol)
   Genes: g.2950.peg.794

13. UDP-N-acetylglucosamine-N-acetylmuramyl-(pentapeptide)pyrophosphoryl-undecaprenol N-acetylglucosamine transferase, EC 2.4.1.227
   UDP-N-acetyl-alpha-D-glucosamine(2-) + Undecaprenyl-diphospho-N-acetylmuramoyl-L-alanyl-D-glutamyl-meso-2,6-diaminopimeloyl-D-alanyl-D-alanine => H+ + Undecaprenyl-diphospho-N-acetylmuramoyl-(N-acetylglucosamine)-L-ala-D-glu-meso-2,6-diaminopimeloyl-D-ala-D-ala + UDP  (cytosol)
   Genes: g.2950.peg.981

14. glutamine synthetase (uaagmda), EC 6.3.1.2
   ATP + Ammonium + Undecaprenyl-diphospho-N-acetylmuramoyl-(N-acetylglucosamine)-L-ala-D-glu-meso-2,6-diaminopimeloyl-D-ala-D-ala => ADP + H+ + phosphate + Undecaprenyl-diphospho-N-acetylmuramoyl-(N-acetylglucosamine)-L-alanyl-D-glutaminyl-meso-2,6-diaminopimeloyl-D-alanyl-D-alanine  (cytosol)
   Genes: g.2950.peg.1144 or g.2950.peg.306

15. Peptidoglycan subunit synthesis
   Peptidoglycan polymer (n-1 subunits) + H+ + Undecaprenyl-diphospho-N-acetylmuramoyl-(N-acetylglucosamine)-L-ala-D-glu-meso-2,6-diaminopimeloyl-D-ala-D-ala => Peptidoglycan polymer (n subunits) + CO2 + Undecaprenyl diphosphate  (cytosol)
   Genes: g.2950.peg.625

16. undecaprenyl-diphosphatase
   H2O + Undecaprenyl diphosphate => H+ + phosphate + Undecaprenyl phosphate  (cytosol)
   Genes: g.2950.peg.1481

17. phospho-N-acetylmuramoyl-pentapeptide-transferase (gamma-glutamate), EC 2.7.8.13
   UDP-N-acetylmuramoyl-L-alanyl-gamma-D-glutamyl-L-lysyl-D-alanyl-D-alanine + Undecaprenyl phosphate => Undecaprenyl-diphospho-N-acetylmuramoyl-L-alanyl-gamma-D-glutamyl-L-lysyl-D-alanyl-D-alanine + UMP  (cytosol)
   Genes: g.2950.peg.794

18. UDP-N-acetylglucosamine-N-acetylmuramyl-(pentapeptide)pyrophosphoryl-undecaprenol N-acetylglucosamine transferase, EC 2.4.1.227
   Undecaprenyl-diphospho-N-acetylmuramoyl-L-alanyl-gamma-D-glutamyl-L-lysyl-D-alanyl-D-alanine + UDP-N-acetyl-alpha-D-glucosamine(2-) => H+ + Undecaprenyl-diphospho-N-acetylmuramoyl-(N-acetylglucosamine)-L-alanyl-gamma-D-glutamyl-L-lysyl-D-alanyl-D-alanine + UDP  (cytosol)
   Genes: g.2950.peg.981

19. glutamine synthetase (uaaGgla), EC 6.3.1.2, 6.3.5.-
   ATP + Ammonium + Undecaprenyl-diphospho-N-acetylmuramoyl-(N-acetylglucosamine)-L-alanyl-gamma-D-glutamyl-L-lysyl-D-alanyl-D-alanine => ADP + H+ + phosphate + Undecaprenyl-diphospho-N-acetylmuramoyl-(N-acetylglucosamine)-L-alanyl-D-isoglutaminyl-L-lysyl-D-alanyl-D-alanine  (cytosol)
   Genes: g.2950.peg.1144 or g.2950.peg.306

20. Undecaprenyl diphosphate synthase, EC 2.5.1, 2.5.1.31, 2.5.1.
   Farnesyl diphosphate + 8 Isopentenyl diphosphate => 8 Diphosphate + Undecaprenyl diphosphate  (cytosol)
   Genes: unknown gene